De Novo Triacylglycerol Biosynthesis TG(10:0/a-21:0/i-19:0) (SMP0032033, PW032932)

Organism: Homo sapiens
Category: Metabolic

Summary:
A triglyceride (TG, triacylglycerol, TAG, or triacylglyceride) is an ester derived from glycerol and three fatty acids. Triglycerides are the main constituents of body fat in humans and other animals, as well as vegetable fat. They are also present in the blood to enable the bidirectional transference of adipose fat and blood glucose from the liver, and are a major component of human skin oils. (Wikipedia) De novo biosynthesis of triglycerides is also known as the phosphatidic acid pathway, and it is mainly associated with the liver and adipose tissue. All membrane-localized enzymes are coloured dark green in the image. First, dihydroxyacetone phosphate (or glycerone phosphate) from glycolysis is used by the cytosolic enzyme glycerol-3-phosphate dehydrogenase [NAD(+)] to synthesize sn-glycerol 3-phosphate. Second, the mitochondrial outer membrane enzyme glycerol-3-phosphate acyltransferase esterifies an acyl-group to the sn-1 position of sn-glycerol 3-phosphate to form 1-acyl-sn-glycerol 3-phosphate (lysophosphatidic acid or LPA). The next three steps are localized to the endoplasmic reticulum membrane. The enzyme 1-acyl-sn-glycerol-3-phosphate acyltransferase converts LPA into phosphatidic acid (1,2-diacyl-sn-glycerol 3-phosphate) by esterifying an acyl-group to the sn-2 position of the glycerol backbone. Next, magnesium-dependent phosphatidate phosphatase catalyzes the conversion of phosphatidic acid into diacylglycerol. Last, the enzyme diacylglycerol O-acyltransferase synthesizes triacylglycerol from diacylglycerol and a fatty acyl-CoA.

Proteins:
Glycerol-3-phosphate acyltransferase 1, mitochondrial (GPAM, Q9HCL2); Glycerol-3-phosphate dehydrogenase [NAD(+)], cytoplasmic (GPD1, P21695); 1-acyl-sn-glycerol-3-phosphate acyltransferase alpha (AGPAT1, Q99943); Diacylglycerol O-acyltransferase 1 (DGAT1, O75907); Phosphatidate phosphatase LPIN1 (LPIN1, Q14693)

Metabolites:
Anteisoheneicosanoyl-CoA; Coenzyme A; DG(10:0/a-21:0/0:0); Decanoyl-CoA; Dihydroxyacetone phosphate; Glycerol 3-phosphate; Hydrogen Ion; Isononadecanoyl-CoA; LPA(10:0/0:0); NAD; NADH; PA(10:0/a-21:0); Phosphate; TG(10:0/a-21:0/i-19:0); Water

Steps:
1. NADH + Dihydroxyacetone phosphate + Hydrogen Ion => NAD + Glycerol 3-phosphate; enzyme: Glycerol-3-phosphate dehydrogenase [NAD(+)], cytoplasmic (GPD1)
2. Decanoyl-CoA + Glycerol 3-phosphate => Coenzyme A + LPA(10:0/0:0); enzyme: Glycerol-3-phosphate acyltransferase 1, mitochondrial (GPAM)
3. Anteisoheneicosanoyl-CoA + LPA(10:0/0:0) => Coenzyme A + PA(10:0/a-21:0); enzyme: 1-acyl-sn-glycerol-3-phosphate acyltransferase alpha (AGPAT1)
4. Water + PA(10:0/a-21:0) => DG(10:0/a-21:0/0:0) + Phosphate; enzyme: Phosphatidate phosphatase LPIN1 (LPIN1)
5. Isononadecanoyl-CoA + DG(10:0/a-21:0/0:0) => Coenzyme A + TG(10:0/a-21:0/i-19:0); enzyme: Diacylglycerol O-acyltransferase 1 (DGAT1)

Linked pathways:
Glycolysis via Dihydroxyacetone phosphate

References:
PMID 18238778, PMID 21873652, PMID 16214399, PMID 8944226, PMID 24549054, PMID 7772607, PMID 14702039, PMID 17974005